AGORA2 Veillonella atypica KON: Phenylalanine metabolism
Organism: Veillonella atypica KON
15 reactions and 21 genes.

- D-Erythrose 4-phosphate + H2O + Phosphoenolpyruvate -> 2-Dehydro-3-deoxy-D-arabino-heptonate 7-phosphate + phosphate in the cytosol. 3-deoxy-D-arabino-heptulosonate 7-phosphate synthetase (EC 4.1.2.15), encoded by VAHSUH02_RS01385 and unknown genes. MetaNetX MNXR1486.
- 2-Dehydro-3-deoxy-D-arabino-heptonate 7-phosphate -> 3-Dehydroquinate + phosphate in the cytosol. 3-dehydroquinate synthase (EC 4.2.3.4), encoded by VAHSUH02_RS01380 or WP_005384071.1. MetaNetX MNXR1594.
- 3-Dehydroquinate -> 3-Dehydroshikimate + H2O in the cytosol. 3-dehydroquinate dehydratase, irreversible (EC 4.2.1.10), encoded by VAHSUH02_RS01345. MetaNetX MNXR55233.
- 3-Dehydroshikimate + H+ + NADPH <-> NADP+ + Shikimate in the cytosol. shikimate dehydrogenase (EC 1.1.1.25), encoded by VAHSUH02_RS01360. MetaNetX MNXR55917.
- ATP + Shikimate -> ADP + H+ + Shikimate 5-phosphate in the cytosol. shikimate kinase (EC 2.7.1.71), encoded by (VAHSUH02_RS01360 or VAHSUH02_RS04860) or (WP_005383814.1 or WP_005383544.1 or WP_038148956.1 or VAHSUH02_RS06310). MetaNetX MNXR4842.
- Phosphoenolpyruvate + Shikimate 5-phosphate <-> 5-O-(1-Carboxyvinyl)-3-phosphoshikimate + phosphate in the cytosol. 3-phosphoshikimate 1-carboxyvinyltransferase (EC 2.5.1.19), encoded by VAHSUH02_RS01375. MetaNetX MNXR4464.
- 5-O-(1-Carboxyvinyl)-3-phosphoshikimate -> chorismate + phosphate in the cytosol. chorismate synthase (EC 4.2.3.5), encoded by VAHSUH02_RS01370 or WP_005384074.1. MetaNetX MNXR1160.
- 2 L-dopa <-> 2 3-(4-hydroxyphenyl)pyruvate + 2 Ammonium in the cytosol. 3,4-dihydroxy-L-phenylalanine:oxygen oxidoreductase (deaminating), encoded by O3598_RS02220.
- H2O + 2-Hydroxy-6-oxonona-2,4-diene-1,9-dioate -> H+ + 2-Oxopent-4-enoate + Succinate in the cytosol. 2-hydroxy-6-ketonona-2,4-dienedioic acid hydrolase (EC 3.7.1.-), encoded by VAHSUH02_RS06670. MetaNetX MNXR71753.
- H2O + 2-hydroxy-6-ketononatrienedioate -> Fumarate + H+ + 2-Oxopent-4-enoate in the cytosol. 2-hydroxy-6-ketononotrienedioate hydrolase (EC 3.7.1.14), encoded by VAHSUH02_RS06670. MetaNetX MNXR79300.
- L-Arogenate + Oxaloacetate <-> L-aspartate + Prephenate in the cytosol. L-arogenate:2-oxoglutarate aminotransferase (EC 2.6.1.57), encoded by VAHSUH02_RS06470 or VAHSUH02_RS03340. MetaNetX MNXR8691.
- H+ + Prephenate -> CO2 + H2O + keto-phenylpyruvate in the cytosol. prephenate dehydratase (EC 4.2.1.51), encoded by VAHSUH02_RS01365 or WP_005384076.1. MetaNetX MNXR4404.
- 2-Oxoglutarate + D-Phenylalanine <-> D-Glutamate + keto-phenylpyruvate in the cytosol. D-Phenylalanine:2-oxoglutarate aminotransferase, encoded by WP_005383167.1.
- 2-Oxoglutarate + L-phenylalanine <-> L-glutamate + keto-phenylpyruvate in the cytosol. Phenylalanine Transaminase (EC 2.6.1.1, 2.6.1.42, 2.6.1.5, 2.6.1.57, 2.6.1.58, 2.6.1.9), encoded by VAHSUH02_RS06470 or (VAHSUH02_RS03340 and VAHSUH02_RS03340). Rhea 25155; KEGG R00694; MetaNetX MNXR102631.
- H2O + NAD+ + phenylacetaldehyde -> 2 H+ + NADH + phenylacetate in the cytosol. Phenylacetaldehyde:NAD+ Oxidoreductase Phenylalanine Metabolism Styrene Degradation (EC 1.2.1.5), encoded by WP_038148898.1. MetaNetX MNXR652.